output_orthofinder_from_HS (PaulineGHG/aucomana): 5-aminoimidazole ribonucleotide biosynthesis I
Organism: an organism or community that the file does not name
5 reactions and 5 genes.

- glycine + 5-phospho-β-D-ribosylamine + ATP -> H+ + ADP + phosphate + N1-(5-phospho-β-D-ribosyl)glycinamide in the cytosol. phosphoribosylamine--glycine ligase, encoded by LF82_1776.
- an N10-formyltetrahydrofolate + N1-(5-phospho-β-D-ribosyl)glycinamide <-> a tetrahydrofolate + N2-formyl-N1-(5-phospho-β-D-ribosyl)glycinamide + H+ in the cytosol. phosphoribosylglycinamide formyltransferase, encoded by LF82_1783.
- ATP + L-glutamine + N2-formyl-N1-(5-phospho-β-D-ribosyl)glycinamide + H2O -> H+ + L-glutamate + ADP + phosphate + 2-(formamido)-N1-(5-phospho-β-D-ribosyl)acetamidine in the cytosol. phosphoribosylformylglycinamidine synthase, encoded by LF82_1781.
- ATP + 2-(formamido)-N1-(5-phospho-β-D-ribosyl)acetamidine -> H+ + ADP + phosphate + 5-amino-1-(5-phospho-β-D-ribosyl)imidazole in the cytosol. phosphoribosylformylglycinamidine cyclo-ligase, encoded by LF82_1782.
- 5-phospho-β-D-ribosylamine + L-glutamate + diphosphate <-> 5-phospho-α-D-ribose 1-diphosphate + L-glutamine + H2O in the cytosol. amidophosphoribosyltransferase, encoded by LF82_1778.

Genes: LF82_1782, LF82_1781, LF82_1783, LF82_1776, LF82_1778